Cardiolipin Biosynthesis CL(18:4(6Z,9Z,12Z,15Z)/18:4(6Z,9Z,12Z,15Z)/18:1(9Z)/18:4(6Z,9Z,12Z,15Z)) (SMP0298177)

Organism: Mus musculus
Category: Metabolite Pathway / Metabolic

Description:
Cardiolipin (CL) is an important component of the inner mitochondrial membrane where it constitutes about 20% of the total lipid composition. It is essential for the optimal function of numerous enzymes that are involved in mitochondrial energy metabolism (Wikipedia). Cardiolipin biosynthesis occurs mainly in the mitochondria, but there also exists an alternative synthesis route for CDP-diacylglycerol that takes place in the endoplasmic reticulum. This second route may supplement this pathway. All membrane-localized enzymes are coloured dark green in the image. First, dihydroxyacetone phosphate (or glycerone phosphate) from glycolysis is used by the cytosolic enzyme glycerol-3-phosphate dehydrogenase [NAD(+)] to synthesize sn-glycerol 3-phosphate. Second, the mitochondrial outer membrane enzyme glycerol-3-phosphate acyltransferase esterifies an acyl-group to the sn-1 position of sn-glycerol 3-phosphate to form 1-acyl-sn-glycerol 3-phosphate (lysophosphatidic acid or LPA). Third, the enzyme 1-acyl-sn-glycerol-3-phosphate acyltransferase converts LPA into phosphatidic acid (PA or 1,2-diacyl-sn-glycerol 3-phosphate) by esterifying an acyl-group to the sn-2 position of the glycerol backbone. PA is then transferred to the inner mitochondrial membrane to continue cardiolipin synthesis. Fourth, magnesium-dependent phosphatidate cytidylyltransferase catalyzes the conversion of PA into CDP-diacylglycerol. Fifth, CDP-diacylglycerol--glycerol-3-phosphate 3-phosphatidyltransferase synthesizes phosphatidylglycerophosphate (PGP). Sixth, phosphatidylglycerophosphatase and protein-tyrosine phosphatase dephosphorylates PGP to form phosphatidylglycerol (PG). Last, cardiolipin synthase catalyzes the synthesis of cardiolipin by transferring a phosphatidyl group from a second CDP-diacylglycerol to PG. It requires a divalent metal cation cofactor.

References:
PMID 3027100, PMID 3755721, PMID 3015943, PMID 1721057, PMID 16682971, PMID 16141072